Clostridium_15 (cgj-tang/MAMBO_MCMC_run): Reactions with no subsystem (part 1 of 3)
Organism: an organism or community that the file does not name
357 reactions and 196 genes.

reaction | equation | compartment | EC | gene rule | PMID
rxn08851_c0: Lysophospholipase L2 (2-acylglycerophosphoglycerol, n-C18:1) | H2O + 2-Acyl-sn-glycero-3-phosphoglycerol octadec-11-enoyl <-> H+ + Glycerophosphoglycerol + octadecenoate | cytosol_0 | 3.1.1.5 | kb|g.376.peg.2176 | -
rxn08814_c0: Lysophospholipase L1 (2-acylglycerophosphoglycerol, n-C16:1) (periplasm) | H2O + 1-Acyl-sn-glycero-3-phosphoglycerol hexadec-9-enoyl <-> H+ + Glycerophosphoglycerol + hexadecenoate | cytosol_0 | 3.1.1.5 | kb|g.376.peg.2176 | -
rxn08816_c0: Lysophospholipase L1 (2-acylglycerophosphoglycerol, n-C18:1) (periplasm) | H2O + 1-Acyl-sn-glycero-3-phosphoglycerol octadec-11-enoyl <-> H+ + Glycerophosphoglycerol + octadecenoate | cytosol_0 | 3.1.1.5 | kb|g.376.peg.2176 | -
rxn08812_c0: Lysophospholipase L1 (2-acylglycerophosphoglycerol, n-C14:1) (periplasm) | H2O + 1-Acyl-sn-glycero-3-phosphoglycerol tetradec-7-enoyl <-> H+ + Glycerophosphoglycerol + tetradecenoate | cytosol_0 | 3.1.1.5 | kb|g.376.peg.2176 | -
rxn08669_c0: Glycerophosphodiester phosphodiesterase (Glycerophosphoglycerol) | H2O + Glycerophosphoglycerol <-> Glycerol-3-phosphate + Glycerol | cytosol_0 | 3.1.4.46 | kb|g.376.peg.2650 | -
rxn08800_c0: Lysophospholipase L1 (2-acylglycerophosphotidate, n-C16:1) (periplasm) | H2O + 1-hexadec-9-enoyl-sn-glycerol 3-phosphate <-> H+ + Glycerol-3-phosphate + hexadecenoate | cytosol_0 | 3.1.1.5 | kb|g.376.peg.2176 | -
rxn08823_c0: Lysophospholipase L2 (2-acylglycerophosphotidate, n-C18:1) | H2O + 2-octadec-11-enoyl-sn-glycerol 3-phosphate <-> H+ + Glycerol-3-phosphate + octadecenoate | cytosol_0 | 3.1.1.5 | kb|g.376.peg.2176 | -
rxn10259_c0: isoheptadecanoyl-CDPdiacylglycerol:sn-glycerol-3-phosphate 3-phosphatidyltransferase | Glycerol-3-phosphate + CDP-1,2-diisoheptadecanoylglycerol <-> CMP + Diisoheptadecanoylphosphatidylglycerophosphate | cytosol_0 | 2.7.8.5 | (kb|g.376.peg.63) or (kb|g.376.peg.2256) | -
rxn10265_c0: isoheptadecanoyl-Phosphatidylglycerophosphate phosphohydrolase | H2O + Diisoheptadecanoylphosphatidylglycerophosphate -> Phosphate + H+ + Diisoheptadecanoylphosphatidylglycerol | cytosol_0 | 3.1.3.27 | unknown gene | -
rxn10337_c0: isoheptadecanoyl-cardiolipin synthase | 2 Diisoheptadecanoylphosphatidylglycerol <-> Glycerol + Isoheptadecanoylcardiolipin (B. subtilis) | cytosol_0 | - | kb|g.376.peg.2155 | -
rxn10340_c0: isopentadecanoyl-cardiolipin synthase | 2 Diisopentadecanoylphosphatidylglycerol <-> Glycerol + Isopentadecanoylcardiolipin (B. subtilis) | cytosol_0 | - | kb|g.376.peg.2155 | -
rxn10334_c0: palmitoyl-cardiolipin synthase | 2 Phosphatidylglycerol dihexadecanoyl <-> Glycerol + Palmitoylcardiolipin (B. subtilis) | cytosol_0 | - | kb|g.376.peg.2155 | -
rxn10338_c0: anteisoheptadecanoyl-cardiolipin synthase | 2 Dianteisoheptadecanoylphosphatidylglycerol <-> Glycerol + Anteisoheptadecanoylcardiolipin (B. subtilis) | cytosol_0 | - | kb|g.376.peg.2155 | -
rxn10341_c0: anteisopentadecanoyl-cardiolipin synthase | 2 Dianteisopentadecanoylphosphatidylglycerol <-> Glycerol + Anteisopentadecanoylcardiolipin (B. subtilis) | cytosol_0 | - | kb|g.376.peg.2155 | -
rxn10335_c0: myristoyl-cardiolipin synthase | 2 Phosphatidylglycerol ditetradecanoyl <-> Glycerol + Myristoylcardiolipin (B. subtilis) | cytosol_0 | - | kb|g.376.peg.2155 | -
rxn10342_c0: isohexadecanoyl-cardiolipin synthase | 2 Diisohexadecanoylphosphatidylglycerol <-> Glycerol + Isohexadecanoylcardiolipin (B. subtilis) | cytosol_0 | - | kb|g.376.peg.2155 | -
rxn10339_c0: isotetradecanoyl-cardiolipin synthase | 2 Diisotetradecanoylphosphatidylglycerol <-> Glycerol + Isotetradecanoylcardiolipin (B. subtilis) | cytosol_0 | - | kb|g.376.peg.2155 | -
rxn10336_c0: stearoyl-cardiolipin synthase | 2 Phosphatidylglycerol dioctadecanoyl <-> Glycerol + Stearoylcardiolipin (B. subtilis) | cytosol_0 | - | kb|g.376.peg.2155 | -
biomass0: GramPositiveBiomass auto biomass | 37.16 H2O + 41.2914 ATP + 0.00793966 NAD + 0.00793966 NADP + 0.00793966 CoA + 0.00793966 FAD + 0.00793966 Pyridoxal phosphate + 0.00793966 S-Adenosyl-L-methionine + 0.261005 L-Glutamate + 0.00793966 Heme + 0.00793966 Mn2+ + 0.409331 Glycine + 0.00793966 Zn2+ + 0.267561 L-Alanine + 0.0424026 GTP + 0.323695 L-Lysine + 0.148326 L-Aspartate + 0.00793966 GSH + 0.00793966 Sulfate + 0.193398 L-Arginine + 0.0261242 CTP + 0.261005 L-Glutamine + 0.216753 L-Serine + 0.00793966 TPP + 0.00793966 Cu2+ + 0.113498 L-Methionine + 0.0282247 UTP + 0.00793966 Ca2+ + 0.0544956 L-Tryptophan + 0.176189 L-Phenylalanine + 0.11104 L-Tyrosine + 0.056954 L-Cysteine + 0.00793966 Tetrahydrofolate + 0.00793966 Cl- + 0.34746 L-Leucine + 0.019181 dATP + 0.00793966 Putrescine + 0.0819482 L-Histidine + 0.161028 L-Proline + 0.148326 L-Asparagine + 0.00793966 Co2+ + 0.307716 L-Valine + 0.186842 L-Threonine + 0.00793966 Calomide + 0.00793966 10-Formyltetrahydrofolate + 0.00793966 K+ + 0.00793966 Riboflavin + 0.00769836 dGTP + 0.00793966 Mg + 0.00793966 Spermidine + 0.270429 L-Isoleucine + 0.00793966 5-Methyltetrahydrofolate + 0.00769836 dCTP + 0.019181 TTP + 0.00793966 Siroheme + 0.00180606 Bactoprenyl diphosphate + 0.00793966 Fe2+ + 0.00793966 fe3 + 0.00180606 tcam + 0.00793966 ACP + 0.00793966 2-Demethylmenaquinone 8 + 0.00793966 Menaquinone 8 + 0.00858713 phosphatidylethanolamine dioctadecanoyl + 0.00858713 Phosphatidylglycerol dioctadecanoyl + 0.00793966 Ubiquinone-8 + 0.00180606 Peptidoglycan polymer (n subunits) + 0.00180606 glycerol teichoic acid (n=45), linked, unsubstituted + 0.00180606 glycerol teichoic acid (n=45), linked, D-ala substituted + 0.00180606 glycerol teichoic acid (n=45), linked, glucose substituted + 0.00858713 Diisoheptadecanoylphosphatidylethanolamine + 0.00858713 Dianteisoheptadecanoylphosphatidylethanolamine + 0.00858713 Diisoheptadecanoylphosphatidylglycerol + 0.00858713 Dianteisoheptadecanoylphosphatidylglycerol + 0.00180606 Stearoyllipoteichoic acid (n=24), linked, unsubstituted + 0.00180606 Isoheptadecanoyllipoteichoic acid (n=24), linked, unsubstituted + 0.00180606 Anteisoheptadecanoyllipoteichoic acid (n=24), linked, unsubstituted + 0.00180606 Stearoyllipoteichoic acid (n=24), linked, glucose substituted + 0.00180606 Isoheptadecanoyllipoteichoic acid (n=24), linked, glucose substituted + 0.00180606 Anteisoheptadecanoyllipoteichoic acid (n=24), linked, glucose substituted + 0.00180606 Stearoyllipoteichoic acid (n=24), linked, N-acetyl-D-glucosamine + 0.00180606 Isoheptadecanoyllipoteichoic acid (n=24), linked, N-acetyl-D-glucosamine + 0.00180606 Anteisoheptadecanoyllipoteichoic acid (n=24), linked, N-acetyl-D-glucosamine + 0.00180606 Stearoyllipoteichoic acid (n=24), linked, D-alanine substituted + 0.00180606 Isoheptadecanoyllipoteichoic acid (n=24), linked, D-alanine substituted + 0.00180606 Anteisoheptadecanoyllipoteichoic acid (n=24), linked, D-alanine substituted + 0.00858713 Stearoylcardiolipin (B. subtilis) + 0.00858713 Isoheptadecanoylcardiolipin (B. subtilis) + 0.00858713 Anteisoheptadecanoylcardiolipin (B. subtilis) + Protein biosynthesis + DNA replication + RNA transcription -> 41.257 ADP + 41.2491 Phosphate + 0.184905 PPi + 41.257 H+ + 0.00793966 Dimethylbenzimidazole + 0.00793966 Cobinamide + Biomass + 0.00793966 apo-ACP + 0.00722423 Peptidoglycan polymer (n-1 subunits) | cytosol_0 | - | - | -
rxn10199_c0: Peptidoglycan subunit synthesis | Undecaprenyl-diphospho-N-acetylmuramoyl--N-acetylglucosamine-L-ala-D-glu-meso-2-6-diaminopimeloyl-D-ala-D-ala + Peptidoglycan polymer (n-1 subunits) <-> Bactoprenyl diphosphate + Peptidoglycan polymer (n subunits) | cytosol_0 | - | kb|g.376.peg.1727 | -
rxn10196_c0: Teichoic acid (D-alanine substituted) export | Prenol-45n teichoic acid-alanine substituted + Peptidoglycan polymer (n-1 subunits) -> Undecaprenylphosphate + glycerol teichoic acid (n=45), linked, D-ala substituted | cytosol_0 | 3.6.3.40 | unknown gene | -
rxn10195_c0: Teichoic acid (glucose substituted) export | Prenol-45n teichoic acid-glucose substituted + Peptidoglycan polymer (n-1 subunits) -> Undecaprenylphosphate + glycerol teichoic acid (n=45), linked, glucose substituted | cytosol_0 | 3.6.3.40 | unknown gene | -
rxn10194_c0: Teichoic acid (unsubstituted) export | Prenol-45n teichoic acid + Peptidoglycan polymer (n-1 subunits) -> Undecaprenylphosphate + glycerol teichoic acid (n=45), linked, unsubstituted | cytosol_0 | 3.6.3.40 | unknown gene | -
rxn10206_c0: anteisoheptadecanoyl-glycerol-3-phosphate O-acyltransferase | Glycerol-3-phosphate + fa12coa -> CoA + 1-anteisoheptadecanoyl-sn-glycerol 3-phosphate | cytosol_0 | 2.3.1.15 | unknown gene and (kb|g.376.peg.121) | -
rxn10215_c0: anteisoheptadecanoyl-1-acylglycerol-3-phosphate O-acyltransferase | fa12coa + 1-anteisoheptadecanoyl-sn-glycerol 3-phosphate -> CoA + 1,2-dianteisoheptadecanoyl-sn-glycerol 3-phosphate | cytosol_0 | 2.3.1.51 | (kb|g.376.peg.2790) or (kb|g.376.peg.2292) | -
rxn10221_c0: anteisoheptadecanoyl-phosphatidate cytidylyltransferase | CTP + 1,2-dianteisoheptadecanoyl-sn-glycerol 3-phosphate <-> PPi + CDP-1,2-dianteisoheptadecanoylglycerol | cytosol_0 | 2.7.7.41 | kb|g.376.peg.918 | -
rxn10227_c0: anteisoheptadecanoyl-CDPdiacylglycerol-serine O-phosphatidyltransferase | L-Serine + CDP-1,2-dianteisoheptadecanoylglycerol -> CMP + H+ + Dianteisoheptadecanoylphosphatidylserine | cytosol_0 | 2.7.8.8 | (kb|g.376.peg.626) or (kb|g.376.peg.2770) | -
rxn10233_c0: anteisoheptadecanoyl-phosphatidylserine decarboxylase | 2 H+ + Dianteisoheptadecanoylphosphatidylserine <-> CO2 + Dianteisoheptadecanoylphosphatidylethanolamine | cytosol_0 | 4.1.1.65 | kb|g.376.peg.1007 | -
rxn10260_c0: anteisoheptadecanoyl-CDPdiacylglycerol:sn-glycerol-3-phosphate 3-phosphatidyltransferase | Glycerol-3-phosphate + CDP-1,2-dianteisoheptadecanoylglycerol <-> CMP + Dianteisoheptadecanoylphosphatidylglycerophosphate | cytosol_0 | 2.7.8.5 | (kb|g.376.peg.63) or (kb|g.376.peg.2256) | -
rxn10266_c0: anteisoheptadecanoyl-Phosphatidylglycerophosphate phosphohydrolase | H2O + Dianteisoheptadecanoylphosphatidylglycerophosphate -> Phosphate + H+ + Dianteisoheptadecanoylphosphatidylglycerol | cytosol_0 | 3.1.3.27 | unknown gene | -
rxn10254_c0: anteisoheptadecanoyl-Diacylglycerol kinase | ATP + 1,2-Dianteisoheptadecanoyl-sn-glycerol <-> ADP + 1,2-dianteisoheptadecanoyl-sn-glycerol 3-phosphate | cytosol_0 | 2.7.1.107 | kb|g.376.peg.1692 | -
rxn08822_c0: Lysophospholipase L2 (2-acylglycerophosphotidate, n-C18:0) | H2O + 2-octadecanoyl-sn-glycerol 3-phosphate <-> H+ + Glycerol-3-phosphate + ocdca | cytosol_0 | 3.1.1.5 | kb|g.376.peg.2176 | -
rxn10203_c0: myristoyl-glycerol-3-phosphate O-acyltransferase | Glycerol-3-phosphate + Myristoyl-CoA -> CoA + 1-tetradecanoyl-sn-glycerol 3-phosphate | cytosol_0 | 2.3.1.15 | unknown gene and (kb|g.376.peg.121) | -
rxn10212_c0: myristoyl-1-acylglycerol-3-phosphate O-acyltransferase | Myristoyl-CoA + 1-tetradecanoyl-sn-glycerol 3-phosphate -> CoA + 1,2-ditetradecanoyl-sn-glycerol 3-phosphate | cytosol_0 | 2.3.1.51 | (kb|g.376.peg.2790) or (kb|g.376.peg.2292) | -
rxn08295_c0: diacylglycerol kinase (n-C14:0) | ATP + 1,2-Diacyl-sn-glycerol ditetradecanoyl <-> ADP + 1,2-ditetradecanoyl-sn-glycerol 3-phosphate | cytosol_0 | 2.7.1.107 | kb|g.376.peg.1692 | -
rxn08307_c0: CDP-diacylglycerol synthetase (n-C14:0) | CTP + 1,2-ditetradecanoyl-sn-glycerol 3-phosphate <-> PPi + CDP-1,2-ditetradecanoylglycerol | cytosol_0 | 2.7.7.41 | kb|g.376.peg.918 | -
rxn09206_c0: Phosphatidylserine syntase (n-C14:0) | L-Serine + CDP-1,2-ditetradecanoylglycerol -> CMP + H+ + phosphatidylserine ditetradecanoyl | cytosol_0 | 2.7.8.8 | (kb|g.376.peg.626) or (kb|g.376.peg.2770) | -
rxn09198_c0: Phosphatidylserine decarboxylase (n-C14:0) | 2 H+ + phosphatidylserine ditetradecanoyl <-> CO2 + phosphatidylethanolamine ditetradecanoyl | cytosol_0 | 4.1.1.65 | kb|g.376.peg.1007 | -
rxn09109_c0: Phosphatidylglycerol synthase (n-C14:0) | Glycerol-3-phosphate + CDP-1,2-ditetradecanoylglycerol <-> CMP + Phosphatidylglycerophosphate ditetradecanoyl | cytosol_0 | 2.7.8.5 | (kb|g.376.peg.63) or (kb|g.376.peg.2256) | -
rxn08797_c0: Lysophospholipase L1 (2-acylglycerophosphotidate, n-C14:0) (periplasm) | H2O + 1-tetradecanoyl-sn-glycerol 3-phosphate <-> H+ + Glycerol-3-phosphate + Myristic acid | cytosol_0 | 3.1.1.5 | kb|g.376.peg.2176 | -
rxn08549_c0: glycerol-3-phosphate acyltransferase (C16:0) | Glycerol-3-phosphate + Palmitoyl-ACP -> ACP + 1-hexadecanoyl-sn-glycerol 3-phosphate | cytosol_0 | 2.3.1.15 | unknown gene and (kb|g.376.peg.121) | -
rxn05408_c0: 2-methylpropionyl-CoA:[acyl-carrier-protein] transferase | Isobutyryl-CoA + ACP <-> CoA + isobutyryl-ACP | cytosol_0 | 2.3.1.0 | kb|g.376.peg.2701 | -
rxn05409_c0: 2-methylpropionyl-ACP:malonyl-[acyl-carrier-protein] C-acyltransferase (decarboxylating) | H+ + Malonyl-acyl-carrierprotein- + isobutyryl-ACP -> CO2 + ACP + 4-methyl-3-oxo-pentanoyl-ACP | cytosol_0 | 2.3.1.0 | (kb|g.376.peg.2499) and (kb|g.376.peg.2261) | -
rxn05453_c0: 13-methyl-tetra-decanoyl-ACP:[acyl-carrier-protein] transferase | CoA + 13-methyl-tetra-decanoyl-ACP <-> fa3coa + ACP | cytosol_0 | 2.3.1.0 | kb|g.376.peg.2701 | -
rxn10217_c0: isopentadecanoyl-1-acylglycerol-3-phosphate O-acyltransferase | fa3coa + 1-isopentadecanoyl-sn-glycerol 3-phosphate -> CoA + 1,2-diisopentadecanoyl-sn-glycerol 3-phosphate | cytosol_0 | 2.3.1.51 | (kb|g.376.peg.2790) or (kb|g.376.peg.2292) | -
rxn10256_c0: isopentadecanoyl-Diacylglycerol kinase | ATP + 1,2-Diisopentadecanoyl-sn-glycerol <-> ADP + 1,2-diisopentadecanoyl-sn-glycerol 3-phosphate | cytosol_0 | 2.7.1.107 | kb|g.376.peg.1692 | -
rxn10223_c0: isopentadecanoyl-phosphatidate cytidylyltransferase | CTP + 1,2-diisopentadecanoyl-sn-glycerol 3-phosphate <-> PPi + CDP-1,2-diisopentadecanoylglycerol | cytosol_0 | 2.7.7.41 | kb|g.376.peg.918 | -
rxn10229_c0: isopentadecanoyl-CDPdiacylglycerol-serine O-phosphatidyltransferase | L-Serine + CDP-1,2-diisopentadecanoylglycerol -> CMP + H+ + Diisopentadecanoylphosphatidylserine | cytosol_0 | 2.7.8.8 | (kb|g.376.peg.626) or (kb|g.376.peg.2770) | -
rxn10235_c0: isopentadecanoyl-phosphatidylserine decarboxylase | 2 H+ + Diisopentadecanoylphosphatidylserine <-> CO2 + Diisopentadecanoylphosphatidylethanolamine | cytosol_0 | 4.1.1.65 | kb|g.376.peg.1007 | -
rxn10262_c0: isopentadecanoyl-CDPdiacylglycerol:sn-glycerol-3-phosphate 3-phosphatidyltransferase | Glycerol-3-phosphate + CDP-1,2-diisopentadecanoylglycerol <-> CMP + Diisopentadecanoylphosphatidylglycerophosphate | cytosol_0 | 2.7.8.5 | (kb|g.376.peg.63) or (kb|g.376.peg.2256) | -
rxn10208_c0: isopentadecanoyl-glycerol-3-phosphate O-acyltransferase | Glycerol-3-phosphate + fa3coa -> CoA + 1-isopentadecanoyl-sn-glycerol 3-phosphate | cytosol_0 | 2.3.1.15 | unknown gene and (kb|g.376.peg.121) | -
rxn05452_c0: 14-methyl-hexa-decanoyl-ACP:[acyl-carrier-protein] transferase | CoA + 14-methyl-hexa-decanoyl-ACP <-> fa12coa + ACP | cytosol_0 | 2.3.1.0 | kb|g.376.peg.2701 | -
rxn05459_c0: stearyl-ACP:[acyl-carrier-protein] transferase | CoA + Octodecanoyl-ACP <-> strcoa + ACP | cytosol_0 | 2.3.1.3 | kb|g.376.peg.2701 | -
rxn10213_c0: stearoyl-1-acylglycerol-3-phosphate O-acyltransferase | strcoa + 1-octadecanoyl-sn-glycerol 3-phosphate -> CoA + 1,2-dioctadecanoyl-sn-glycerol 3-phosphate | cytosol_0 | 2.3.1.51 | (kb|g.376.peg.2790) or (kb|g.376.peg.2292) | -
rxn08311_c0: CDP-diacylglycerol synthetase (n-C18:0) | CTP + 1,2-dioctadecanoyl-sn-glycerol 3-phosphate <-> PPi + CDP-1,2-dioctadecanoylglycerol | cytosol_0 | 2.7.7.41 | kb|g.376.peg.918 | -
rxn09210_c0: Phosphatidylserine syntase (n-C18:0) | L-Serine + CDP-1,2-dioctadecanoylglycerol <-> CMP + H+ + phosphatidylserine dioctadecanoyl | cytosol_0 | 2.7.8.8 | (kb|g.376.peg.626) or (kb|g.376.peg.2770) | -
rxn09202_c0: Phosphatidylserine decarboxylase (n-C18:0) | 2 H+ + phosphatidylserine dioctadecanoyl <-> CO2 + phosphatidylethanolamine dioctadecanoyl | cytosol_0 | 4.1.1.65 | kb|g.376.peg.1007 | -
rxn09113_c0: Phosphatidylglycerol synthase (n-C18:0) | Glycerol-3-phosphate + CDP-1,2-dioctadecanoylglycerol <-> CMP + Phosphatidylglycerophosphate dioctadecanoyl | cytosol_0 | 2.7.8.5 | (kb|g.376.peg.63) or (kb|g.376.peg.2256) | -
rxn08299_c0: diacylglycerol kinase (n-C18:0) | ATP + 1,2-Diacyl-sn-glycerol dioctadecanoyl <-> ADP + 1,2-dioctadecanoyl-sn-glycerol 3-phosphate | cytosol_0 | 2.7.1.107 | kb|g.376.peg.1692 | -
rxn05383_c0: 3-methylbutanoyl-CoA:[acyl-carrier-protein] transferase | Isovaleryl-CoA + ACP <-> CoA + isovaleryl-ACP | cytosol_0 | 2.3.1.0 | kb|g.376.peg.2701 | -
rxn05384_c0: 3-methylbutanoyl-ACP:malonyl-[acyl-carrier-protein] C-acyltransferase (decarboxylating) | H+ + Malonyl-acyl-carrierprotein- + isovaleryl-ACP -> CO2 + ACP + 5-methyl-3-oxo-hexanoyl-ACP | cytosol_0 | 2.3.1.0 | (kb|g.376.peg.2499) and (kb|g.376.peg.2261) | -
rxn05456_c0: 14-methyl-pentadecanoyl-ACP:[acyl-carrier-protein] transferase | CoA + 14-methyl-pentadecanoyl-ACP <-> fa6coa + ACP | cytosol_0 | 2.3.1.0 | kb|g.376.peg.2701 | -
rxn10219_c0: isohexadecanoyl-1-acylglycerol-3-phosphate O-acyltransferase | fa6coa + 1-isohexadecanoyl-sn-glycerol 3-phosphate -> CoA + 1,2-diisohexadecanoyl-sn-glycerol 3-phosphate | cytosol_0 | 2.3.1.51 | (kb|g.376.peg.2790) or (kb|g.376.peg.2292) | -
rxn10225_c0: isohexadecanoyl-phosphatidate cytidylyltransferase | CTP + 1,2-diisohexadecanoyl-sn-glycerol 3-phosphate <-> PPi + CDP-1,2-diisohexadecanoylglycerol | cytosol_0 | 2.7.7.41 | kb|g.376.peg.918 | -
rxn10264_c0: isohexadecanoyl-CDPdiacylglycerol:sn-glycerol-3-phosphate 3-phosphatidyltransferase | Glycerol-3-phosphate + CDP-1,2-diisohexadecanoylglycerol <-> CMP + Diisohexadecanoylphosphatidylglycerophosphate | cytosol_0 | 2.7.8.5 | (kb|g.376.peg.63) or (kb|g.376.peg.2256) | -
rxn10231_c0: isohexadecanoyl-CDPdiacylglycerol-serine O-phosphatidyltransferase | L-Serine + CDP-1,2-diisohexadecanoylglycerol -> CMP + H+ + Diisohexadecanoylphosphatidylserine | cytosol_0 | 2.7.8.8 | (kb|g.376.peg.626) or (kb|g.376.peg.2770) | -
rxn10237_c0: isohexadecanoyl-phosphatidylserine decarboxylase | 2 H+ + Diisohexadecanoylphosphatidylserine <-> CO2 + Diisohexadecanoylphosphatidylethanolamine | cytosol_0 | 4.1.1.65 | kb|g.376.peg.1007 | -
rxn10258_c0: isohexadecanoyl-Diacylglycerol kinase | ATP + 1,2-Diisohexadecanoyl-sn-glycerol <-> ADP + 1,2-diisohexadecanoyl-sn-glycerol 3-phosphate | cytosol_0 | 2.7.1.107 | kb|g.376.peg.1692 | -
rxn10210_c0: isohexadecanoyl-glycerol-3-phosphate O-acyltransferase | Glycerol-3-phosphate + fa6coa -> CoA + 1-isohexadecanoyl-sn-glycerol 3-phosphate | cytosol_0 | 2.3.1.15 | unknown gene and (kb|g.376.peg.121) | -
rxn05455_c0: 12-methyl-tridecanoyl-ACP:[acyl-carrier-protein] transferase | CoA + 12-methyl-tridecanoyl-ACP <-> fa1coa + ACP | cytosol_0 | 2.3.1.0 | kb|g.376.peg.2701 | -
rxn10207_c0: isotetradecanoyl-glycerol-3-phosphate O-acyltransferase | Glycerol-3-phosphate + fa1coa -> CoA + 1-isotetradecanoyl-sn-glycerol 3-phosphate | cytosol_0 | 2.3.1.15 | unknown gene and (kb|g.376.peg.121) | -
rxn10216_c0: isotetradecanoyl-1-acylglycerol-3-phosphate O-acyltransferase | fa1coa + 1-isotetradecanoyl-sn-glycerol 3-phosphate -> CoA + 1,2-diisotetradecanoyl-sn-glycerol 3-phosphate | cytosol_0 | 2.3.1.51 | (kb|g.376.peg.2790) or (kb|g.376.peg.2292) | -
rxn10255_c0: isotetradecanoyl-Diacylglycerol kinase | ATP + 1,2-Diisotetradecanoyl-sn-glycerol <-> ADP + 1,2-diisotetradecanoyl-sn-glycerol 3-phosphate | cytosol_0 | 2.7.1.107 | kb|g.376.peg.1692 | -
rxn10222_c0: isotetradecanoyl-phosphatidate cytidylyltransferase | CTP + 1,2-diisotetradecanoyl-sn-glycerol 3-phosphate <-> PPi + CDP-1,2-diisotetradecanoylglycerol | cytosol_0 | 2.7.7.41 | kb|g.376.peg.918 | -
rxn10261_c0: isotetradecanoyl-CDPdiacylglycerol:sn-glycerol-3-phosphate 3-phosphatidyltransferase | Glycerol-3-phosphate + CDP-1,2-diisotetradecanoylglycerol <-> CMP + Diisotetradecanoylphosphatidylglycerophosphate | cytosol_0 | 2.7.8.5 | (kb|g.376.peg.63) or (kb|g.376.peg.2256) | -
rxn10228_c0: isotetradecanoyl-CDPdiacylglycerol-serine O-phosphatidyltransferase | L-Serine + CDP-1,2-diisotetradecanoylglycerol -> CMP + H+ + Diisotetradecanoylphosphatidylserine | cytosol_0 | 2.7.8.8 | (kb|g.376.peg.626) or (kb|g.376.peg.2770) | -
rxn10234_c0: isotetradecanoyl-phosphatidylserine decarboxylase | 2 H+ + Diisotetradecanoylphosphatidylserine <-> CO2 + Diisotetradecanoylphosphatidylethanolamine | cytosol_0 | 4.1.1.65 | kb|g.376.peg.1007 | -
rxn05451_c0: 12-methyl-tetra-decanoyl-ACP:[acyl-carrier-protein] transferase | CoA + 12-methyl-tetra-decanoyl-ACP <-> fa4coa + ACP | cytosol_0 | 2.3.1.0 | kb|g.376.peg.2701 | -
rxn10209_c0: anteisopentadecanoyl-glycerol-3-phosphate O-acyltransferase | Glycerol-3-phosphate + fa4coa -> CoA + 1-anteisopentadecanoyl-sn-glycerol 3-phosphate | cytosol_0 | 2.3.1.15 | unknown gene and (kb|g.376.peg.121) | -
rxn10218_c0: anteisopentadecanoyl-1-acylglycerol-3-phosphate O-acyltransferase | fa4coa + 1-anteisopentadecanoyl-sn-glycerol 3-phosphate -> CoA + 1,2-dianteisopentadecanoyl-sn-glycerol 3-phosphate | cytosol_0 | 2.3.1.51 | (kb|g.376.peg.2790) or (kb|g.376.peg.2292) | -
rxn10257_c0: anteisopentadecanoyl-Diacylglycerol kinase | ATP + 1,2-Dianteisopentadecanoyl-sn-glycerol <-> ADP + 1,2-dianteisopentadecanoyl-sn-glycerol 3-phosphate | cytosol_0 | 2.7.1.107 | kb|g.376.peg.1692 | -
rxn10224_c0: anteisopentadecanoyl-phosphatidate cytidylyltransferase | CTP + 1,2-dianteisopentadecanoyl-sn-glycerol 3-phosphate <-> PPi + CDP-1,2-dianteisopentadecanoylglycerol | cytosol_0 | 2.7.7.41 | kb|g.376.peg.918 | -
rxn10230_c0: anteisopentadecanoyl-CDPdiacylglycerol-serine O-phosphatidyltransferase | L-Serine + CDP-1,2-dianteisopentadecanoylglycerol -> CMP + H+ + Dianteisopentadecanoylphosphatidylserine | cytosol_0 | 2.7.8.8 | (kb|g.376.peg.626) or (kb|g.376.peg.2770) | -
rxn10236_c0: anteisopentadecanoyl-phosphatidylserine decarboxylase | 2 H+ + Dianteisopentadecanoylphosphatidylserine <-> CO2 + Dianteisopentadecanoylphosphatidylethanolamine | cytosol_0 | 4.1.1.65 | kb|g.376.peg.1007 | -
rxn10263_c0: anteisopentadecanoyl-CDPdiacylglycerol:sn-glycerol-3-phosphate 3-phosphatidyltransferase | Glycerol-3-phosphate + CDP-1,2-dianteisopentadecanoylglycerol <-> CMP + Dianteisopentadecanoylphosphatidylglycerophosphate | cytosol_0 | 2.7.8.5 | (kb|g.376.peg.63) or (kb|g.376.peg.2256) | -
rxn05358_c0: 2-methylbutanoyl-CoA:[acyl-carrier-protein] transferase | 2-Methylbutyryl-CoA + ACP <-> CoA + 2-methylbutyryl-ACP | cytosol_0 | 2.3.1.0 | kb|g.376.peg.2701 | -
rxn05359_c0: 4-methyl-3-oxo-hexanoyl-ACP:malonyl-[acyl-carrier-protein] C-acyltransferase (decarboxylating) | H+ + Malonyl-acyl-carrierprotein- + 2-methylbutyryl-ACP -> CO2 + ACP + 4-methyl-3-oxo-hexanoyl-ACP | cytosol_0 | 2.3.1.0 | (kb|g.376.peg.2499) and (kb|g.376.peg.2261) | -
rxn05457_c0: tetradecanoyl-ACP:[acyl-carrier-protein] transferase | CoA + Myristoyl-ACP <-> Myristoyl-CoA + ACP | cytosol_0 | - | kb|g.376.peg.2701 | -
rxn05454_c0: 15-methyl-hexa-decanoyl-ACP:[acyl-carrier-protein] transferase | CoA + 15-methyl-hexa-decanoyl-ACP <-> fa11coa + ACP | cytosol_0 | 2.3.1.0 | kb|g.376.peg.2701 | -
rxn10214_c0: isoheptadecanoyl-1-acylglycerol-3-phosphate O-acyltransferase | fa11coa + 1-isoheptadecanoyl-sn-glycerol 3-phosphate -> CoA + 1,2-diisoheptadecanoyl-sn-glycerol 3-phosphate | cytosol_0 | 2.3.1.51 | (kb|g.376.peg.2790) or (kb|g.376.peg.2292) | -
rxn10253_c0: isoheptadecanoyl-Diacylglycerol kinase | ATP + 1,2-Diisoheptadecanoyl-sn-glycerol <-> ADP + 1,2-diisoheptadecanoyl-sn-glycerol 3-phosphate | cytosol_0 | 2.7.1.107 | kb|g.376.peg.1692 | -
rxn10220_c0: isoheptadecanoyl-phosphatidate cytidylyltransferase | CTP + 1,2-diisoheptadecanoyl-sn-glycerol 3-phosphate <-> PPi + CDP-1,2-diisoheptadecanoylglycerol | cytosol_0 | 2.7.7.41 | kb|g.376.peg.918 | -
rxn10226_c0: isoheptadecanoyl-CDPdiacylglycerol-serine O-phosphatidyltransferase | L-Serine + CDP-1,2-diisoheptadecanoylglycerol -> CMP + H+ + Diisoheptadecanoylphosphatidylserine | cytosol_0 | 2.7.8.8 | (kb|g.376.peg.626) or (kb|g.376.peg.2770) | -
rxn10232_c0: isoheptadecanoyl-phosphatidylserine decarboxylase | 2 H+ + Diisoheptadecanoylphosphatidylserine <-> CO2 + Diisoheptadecanoylphosphatidylethanolamine | cytosol_0 | 4.1.1.65 | kb|g.376.peg.1007 | -
rxn10205_c0: isoheptadecanoyl-glycerol-3-phosphate O-acyltransferase | Glycerol-3-phosphate + fa11coa -> CoA + 1-isoheptadecanoyl-sn-glycerol 3-phosphate | cytosol_0 | 2.3.1.15 | unknown gene and (kb|g.376.peg.121) | -
rxn05360_c0: 4-methyl-3-oxo-hexanoyl-ACP:NADP+ oxidoreductase | NADPH + H+ + 4-methyl-3-oxo-hexanoyl-ACP <-> NADP + 4-methyl-3-hydroxy-hexanoyl-ACP | cytosol_0 | 1.1.1.0 | (kb|g.376.peg.2342) or (kb|g.376.peg.2101) | -
rxn05361_c0: 4-methyl-3-hydroxy-hexanoyl-ACP hydro-lyase | 4-methyl-3-hydroxy-hexanoyl-ACP -> H2O + 4-methyl-trans-hex-2-enoyl-ACP | cytosol_0 | 4.2.1.0 | unknown gene | -
rxn05362_c0: 4-methyl-trans-hex-2-enoyl-ACP:NADP+ oxidoreductase (A-specific) | NADPH + H+ + 4-methyl-trans-hex-2-enoyl-ACP -> NADP + 4-methyl-hexanoyl-ACP | cytosol_0 | 1.3.1.0 | unknown gene | -
rxn05363_c0: 4-methyl-hexanoyl-ACP:malonyl-[acyl-carrier-protein] C-acyltransferase (decarboxylating) | H+ + Malonyl-acyl-carrierprotein- + 4-methyl-hexanoyl-ACP -> CO2 + ACP + 6-methyl-3-oxo-octanoyl-ACP | cytosol_0 | 2.3.1.0 | (kb|g.376.peg.2499) and (kb|g.376.peg.2261) | -
rxn05364_c0: 6-methyl-3-oxo-octanoyl-ACP:NADP+ oxidoreductase | NADPH + H+ + 6-methyl-3-oxo-octanoyl-ACP <-> NADP + 6-methyl-3-hydroxy-octanoyl-ACP | cytosol_0 | 1.1.1.0 | (kb|g.376.peg.2342) or (kb|g.376.peg.2101) | -
rxn05365_c0: 6-methyl-3-hydroxy-octanoyl-ACP hydro-lyase | 6-methyl-3-hydroxy-octanoyl-ACP -> H2O + 6-methyl-trans-oct-2-enoyl-ACP | cytosol_0 | 4.2.1.0 | unknown gene | -
rxn05366_c0: 6-methyl-trans-oct-2-enoyl-ACP:NADP+ oxidoreductase (A-specific) | NADPH + H+ + 6-methyl-trans-oct-2-enoyl-ACP -> NADP + 6-methyl-octanoyl-ACP | cytosol_0 | 1.3.1.0 | unknown gene | -
rxn05367_c0: 6-methyl-octanoyl-ACP:malonyl-[acyl-carrier-protein] C-acyltransferase (decarboxylating) | H+ + Malonyl-acyl-carrierprotein- + 6-methyl-octanoyl-ACP -> CO2 + ACP + 8-methyl-3-oxo-decanoyl-ACP | cytosol_0 | 2.3.1.0 | (kb|g.376.peg.2499) and (kb|g.376.peg.2261) | -
rxn05368_c0: 8-methyl-3-oxo-decanoyl-ACP:NADP+ oxidoreductase | NADPH + H+ + 8-methyl-3-oxo-decanoyl-ACP <-> NADP + 8-methyl-3-hydroxy-decanoyl-ACP | cytosol_0 | 1.1.1.0 | (kb|g.376.peg.2342) or (kb|g.376.peg.2101) | -
rxn05369_c0: 8-methyl-3-hydroxy-decanoyl-ACP hydro-lyase | 8-methyl-3-hydroxy-decanoyl-ACP -> H2O + 8-methyl-trans-dec-2-enoyl-ACP | cytosol_0 | 4.2.1.0 | unknown gene | -
rxn05370_c0: 8-methyl-trans-dec-2-enoyl-ACP:NADP+ oxidoreductase (A-specific) | NADPH + H+ + 8-methyl-trans-dec-2-enoyl-ACP -> NADP + 8-methyl-decanoyl-ACP | cytosol_0 | 1.3.1.0 | unknown gene | -
rxn05371_c0: 8-methyl-decanoyl-ACP:malonyl-[acyl-carrier-protein] C-acyltransferase (decarboxylating) | H+ + Malonyl-acyl-carrierprotein- + 8-methyl-decanoyl-ACP -> CO2 + ACP + 10-methyl-3-oxo-dodecanoyl-ACP | cytosol_0 | 2.3.1.0 | (kb|g.376.peg.2499) and (kb|g.376.peg.2261) | -
rxn05372_c0: 10-methyl-3-oxo-dodecanoyl-ACP:NADP+ oxidoreductase | NADPH + H+ + 10-methyl-3-oxo-dodecanoyl-ACP <-> NADP + 10-methyl-3-hydroxy-dodecanoyl-ACP | cytosol_0 | 1.1.1.0 | (kb|g.376.peg.2342) or (kb|g.376.peg.2101) | -
rxn05373_c0: 10-methyl-3-hydroxy-dodecanoyl-ACP hydro-lyase | 10-methyl-3-hydroxy-dodecanoyl-ACP -> H2O + 10-methyl-trans-dodec-2-enoyl-ACP | cytosol_0 | 4.2.1.0 | unknown gene | -
rxn05374_c0: 10-methyl-trans-dodec-2-enoyl-ACP:NADP+ oxidoreductase (A-specific) | NADPH + H+ + 10-methyl-trans-dodec-2-enoyl-ACP -> NADP + 10-methyl-dodecanoyl-ACP | cytosol_0 | 1.3.1.0 | unknown gene | -
rxn05375_c0: 10-methyl-dodecanoyl-ACP:malonyl-[acyl-carrier-protein] C-acyltransferase (decarboxylating) | H+ + Malonyl-acyl-carrierprotein- + 10-methyl-dodecanoyl-ACP -> CO2 + ACP + 12-methyl-3-oxo-tetra-decanoyl-ACP | cytosol_0 | 2.3.1.0 | (kb|g.376.peg.2499) and (kb|g.376.peg.2261) | -
rxn05376_c0: 12-methyl-3-oxo-tetra-decanoyl-ACP:NADP+ oxidoreductase | NADPH + H+ + 12-methyl-3-oxo-tetra-decanoyl-ACP <-> NADP + 12-methyl-3-hydroxy-tetra-decanoyl-ACP | cytosol_0 | 1.1.1.0 | (kb|g.376.peg.2342) or (kb|g.376.peg.2101) | -
rxn05377_c0: 12-methyl-3-hydroxy-tetra-decanoyl-ACP hydro-lyase | 12-methyl-3-hydroxy-tetra-decanoyl-ACP -> H2O + 12-methyl-trans-tetra-dec-2-enoyl-ACP | cytosol_0 | 4.2.1.0 | unknown gene | -